Oxidative Phosphorylation in Achromobacter xylosoxidans
Subsystem of Achromobacter xylosoxidans GCA_900010105.1 (cristalzucsd/Achromobacter_xylosoxidans), a genome-scale metabolic model of Achromobacter xylosoxidans. It holds 29 reactions and 72 genes.
The model file names no subsystems; reactions are grouped by the subsystem or pathway that their identifiers have in BiGG, VMH, KEGG or MetaCyc, so a group may be only a fragment of its pathway.

1. Thioredoxin reductase (NADPH), EC 1.8.1.9, 1.6.4.5
   H+ + Oxidized thioredoxin + NADPH → NADP+ + Reduced thioredoxin  (cytoplasm)
   Genes: G_CUR77489__46__1 or G_CUR75494__46__1 or G_CUR80787__46__1 or G_CUR80819__46__1

2. Cytochrome oxidase bd (ubiquinol-8: 2 protons) (periplasm)
   2 H+ [cytoplasm] + 0.5 O2 [cytoplasm] + Ubiquinol-8 [cytoplasm] → 2 H+ [periplasm] + H2O [cytoplasm] + Ubiquinone-8 [cytoplasm]
   Genes: (G_CUR75948__46__1 or G_CUR79396__46__1 or G_CUR79012__46__1) and (G_CUR75946__46__1 or G_CUR79395__46__1 or G_CUR79013__46__1) and G_CUR79014__46__1

3. L-Lactate dehydrogenase (ubiquinone), EC 1.1.2.3
   Ubiquinone-8 + L-Lactate → Ubiquinol-8 + Pyruvate  (cytoplasm)
   Genes: G_CUR78342__46__1 or G_CUR80414__46__1 or G_CUR80962__46__1 or G_CUR81697__46__1 or G_CUR79187__46__1 or G_CUR78985__46__1

4. Pyruvate oxidase
   H2O + Ubiquinone-8 + Pyruvate → Acetate + Ubiquinol-8 + CO2  (cytoplasm)
   Genes: G_CUR79607__46__1

5. NADPH Quinone Reductase (Ubiquinone-8)
   H+ + Ubiquinone-8 + NADPH → Ubiquinol-8 + NADP+  (cytoplasm)
   Genes: G_CUR75168__46__1 or G_CUR80802__46__1 or G_CUR75163__46__1 or G_CUR75165__46__1

6. Quinol monooxygenase (Ubiquinol-8)
   2 O2 + Ubiquinol-8 → 2 H+ + 2 Superoxide anion + Ubiquinone-8  (cytoplasm)

7. Hydrogenase (ubiquinone-8: 2 protons) (periplasm)
   2 H+ [cytoplasm] + Ubiquinone-8 [cytoplasm] + Hydrogen [cytoplasm] → 2 H+ [periplasm] + Ubiquinol-8 [cytoplasm]
   Genes: G_CUR75196__46__1 or G_CUR75196__46__1

8. Cytochrome oxidase bo3 (ubiquinol-8: 4 protons) (periplasm)
   4 H+ [cytoplasm] + 0.5 O2 [cytoplasm] + Ubiquinol-8 [cytoplasm] → 4 H+ [periplasm] + H2O [cytoplasm] + Ubiquinone-8 [cytoplasm]
   Genes: (G_CUR79750__46__1 or G_CUR79672__46__1) and (G_CUR79751__46__1 or G_CUR79751__46__1 or G_CUR79673__46__1) and (G_CUR79749__46__1 or G_CUR79671__46__1) and (G_CUR79670__46__1 or G_CUR79748__46__1)

9. Nitrite Reductase (NADH), EC 1.7.1.4, 1.7.1.15
   5 H+ + 3 NADH + Nitrite → 3 NAD+ + Ammonium + 2 H2O  (cytoplasm)
   Genes: G_CUR79650__46__1 and G_CUR79649__46__1

10. Formate dehydrogenase (quinone-8) (periplasm)
   2 H+ [cytoplasm] + Formate [periplasm] + Ubiquinone-8 [cytoplasm] → H+ [periplasm] + Ubiquinol-8 [cytoplasm] + CO2 [periplasm]
   Genes: G_CUR77562__46__1 and (G_CUR77558__46__1 or G_CUR77558__46__1) and G_CUR77554__46__1

11. NADH dehydrogenase (ubiquinone-8 & 3 protons) (periplasm), EC 1.6.5.3
   4 H+ [cytoplasm] + Ubiquinone-8 [cytoplasm] + NADH [cytoplasm] → 3 H+ [periplasm] + NAD+ [cytoplasm] + Ubiquinol-8 [cytoplasm]
   Genes: G_CUR74888__46__1

12. NADH dehydrogenase (ubiquinone-8 )
   H+ + Ubiquinone-8 + NADH → NAD+ + Ubiquinol-8  (cytoplasm)
   Genes: G_CUR79521__46__1 or (G_CUR75196__46__1 and G_CUR75194__46__1 and G_CUR75191__46__1 and G_CUR75189__46__1 and G_CUR75186__46__1 and G_CUR75184__46__1 and G_CUR75182__46__1 and G_CUR75179__46__1 and G_CUR75175__46__1 and G_CUR75171__46__1 and G_CUR75168__46__1 and G_CUR75165__46__1 and G_CUR75163__46__1)

13. Polyphosphate kinase
   ATP + Diphosphate → Inorganic triphosphate + ADP  (cytoplasm)
   Genes: G_CUR80067__46__1

14. Polyphosphate kinase
   Phosphate + ATP → ADP + Diphosphate  (cytoplasm)
   Genes: G_CUR80067__46__1

15. D-lactate dehydrogenase
   Ubiquinone-8 + D-Lactate → Ubiquinol-8 + Pyruvate  (cytoplasm)
   Genes: G_CUR79467__46__1

16. Succinate dehydrogenase (irreversible)
   Ubiquinone-8 + Succinate → Ubiquinol-8 + Fumarate  (cytoplasm)
   Genes: G_CUR74790__46__1 and G_CUR74788__46__1 and G_CUR74795__46__1 and G_CUR74792__46__1 and G_CUR74785__46__1 and G_CUR79125__46__1

17. Glucose dehydrogenase (ubiquinone-8 as acceptor) (periplasm)
   H2O [periplasm] + D-Glucose [periplasm] + Ubiquinone-8 [cytoplasm] → H+ [periplasm] + D-Gluconate [periplasm] + Ubiquinol-8 [cytoplasm]
   Genes: G_CUR80949__46__1

18. NAD transhydrogenase, EC 1.6.1.3, 1.6.1.2, 1.6.1.1
   NAD+ + NADPH → NADP+ + NADH  (cytoplasm)
   Genes: G_CUR74183__46__1 and G_CUR74181__46__1 and G_CUR74178__46__1

19. ATP synthase (four protons for one ATP) (periplasm), EC 3.6.3.14
   4 H+ [periplasm] + ADP [cytoplasm] + Phosphate [cytoplasm] ⇌ 3 H+ [cytoplasm] + ATP [cytoplasm] + H2O [cytoplasm]
   Genes: G_CUR77440__46__1 and G_CUR77440__46__1 and G_CUR77440__46__1 and G_CUR77434__46__1 and G_CUR77431__46__1 and G_CUR77431__46__1 and (G_CUR77427__46__1 or G_CUR77427__46__1) and G_CUR77424__46__1

20. NAD(P) transhydrogenase (periplasm), EC 1.6.1.1
   2 H+ [periplasm] + NADP+ [cytoplasm] + NADH [cytoplasm] → 2 H+ [cytoplasm] + NAD+ [cytoplasm] + NADPH [cytoplasm]
   Genes: G_CUR74183__46__1 and G_CUR74178__46__1

21. Glycerol-3-phosphate dehydrogenase (ubiquinone-8)
   Glycerol 3-phosphate + Ubiquinone-8 → Dihydroxyacetone phosphate + Ubiquinol-8  (cytoplasm)
   Genes: G_CUR80768__46__1 or G_CUR81947__46__1

22. Crotonobetaine-CoA Ligase
   Crotonobetaine + ATP + CoA → ADP + Phosphate + Crotonobetainyl-CoA  (cytoplasm)
   Genes: G_CUR81205__46__1

23. Carnityl-CoA dehydratse, EC 4.2.1.149
   L-Carnitinyl-CoA ⇌ H2O + Crotonobetainyl-CoA  (cytoplasm)
   Genes: G_CUR76200__46__1

24. D-Carnitine-CoA Ligase
   ATP + D-Carnitine + CoA → ADP + Phosphate + D-carnitinyl-CoA  (cytoplasm)
   Genes: G_CUR81205__46__1

25. Carnitine-CoA racemase, EC 5.1.1
   L-Carnitinyl-CoA ⇌ D-carnitinyl-CoA  (cytoplasm)
   Genes: G_CUR76200__46__1

26. Carnitine-CoA Ligase
   ATP + L-Carnitine + CoA → ADP + Phosphate + L-Carnitinyl-CoA  (cytoplasm)
   Genes: G_CUR81205__46__1

27. Glycerol-3-phosphate dehydrogenase (demethylmenaquinone-8), EC 1.1.99.5
   Glycerol 3-phosphate + 2-Demethylmenaquinone 8 → Dihydroxyacetone phosphate + 2-Demethylmenaquinol 8  (cytoplasm)
   Genes: G_CUR79023__46__1

28. Dimethyl sulfoxide reductase (Demethylmenaquinol 8)
   2-Demethylmenaquinol 8 + Dimethyl sulfoxide → 2-Demethylmenaquinone 8 + H2O + Dimethyl sulfide  (cytoplasm)
   Genes: G_CUR80427__46__1 and G_CUR80428__46__1 and G_CUR80429__46__1

29. Hydrogenase (Demethylmenaquinone-8: 2 protons) (periplasm), EC 1.18.99.1
   2 H+ [cytoplasm] + 2-Demethylmenaquinone 8 [cytoplasm] + Hydrogen [cytoplasm] → 2 H+ [periplasm] + 2-Demethylmenaquinol 8 [cytoplasm]
   Genes: G_CUR80427__46__1